One subsystem of S40_minglc_871_04-11-2021 (andreas-wagner-uzh/community-assembly-2022), a genome-scale metabolic model of an organism or community that the file does not name: 6 reactions.
The model file names no subsystems; reactions are grouped by the subsystem or pathway that their identifiers have in BiGG, VMH, KEGG or MetaCyc, so a group may be only a fragment of its pathway.

1. S-Adenosyl-L-methionine:ethanolamine-phosphate N-methyltransferase
   S-Adenosyl-L-methionine + Phosphoethanolamine → S-Adenosyl-homocysteine + N-Methylethanolamine phosphate  (cytosol)

2. sn-Glycerol-3-phosphate:oxygen 2-oxidoreductase
   O2 + Glycerol-3-phosphate ⇌ H2O2 + Glycerone-phosphate  (cytosol)

3. AraM
   NAD + DL-Glyceryl 1-phosphate ⇌ NADH + H+ + Glycerone-phosphate  (cytosol)

4. sn-Glycerol-3-phosphate:NAD+ 2-oxidoreductase
   NAD + Glycerol-3-phosphate ⇌ NADH + H+ + Glycerone-phosphate  (cytosol)

5. Phosphocholine phosphohydrolase
   H2O + Phosphocholine → Phosphate + chol  (cytosol)

6. Phosphoethanolamine phosphohydrolase
   H2O + Phosphoethanolamine → Phosphate + etha  (cytosol)

Subsystem: Glycerophospholipid metabolism